De Novo Triacylglycerol Biosynthesis TG(15:0/22:6(4Z,7Z,10Z,13Z,16Z,19Z)/18:1(9Z)) (SMP0017597, PW018472)

Organism: Homo sapiens
Category: Metabolite Pathway / Metabolic

Summary:
A triglyceride (TG, triacylglycerol, TAG, or triacylglyceride) is an ester derived from glycerol and three fatty acids. Triglycerides are the main constituents of body fat in humans and other animals, as well as vegetable fat. They are also present in the blood to enable the bidirectional transference of adipose fat and blood glucose from the liver, and are a major component of human skin oils. (Wikipedia) De novo biosynthesis of triglycerides is also known as the phosphatidic acid pathway, and it is mainly associated with the liver and adipose tissue. All membrane-localized enzymes are coloured dark green in the image. First, dihydroxyacetone phosphate (or glycerone phosphate) from glycolysis is used by the cytosolic enzyme glycerol-3-phosphate dehydrogenase [NAD(+)] to synthesize sn-glycerol 3-phosphate. Second, the mitochondrial outer membrane enzyme glycerol-3-phosphate acyltransferase esterifies an acyl-group to the sn-1 position of sn-glycerol 3-phosphate to form 1-acyl-sn-glycerol 3-phosphate (lysophosphatidic acid or LPA). The next three steps are localized to the endoplasmic reticulum membrane. The enzyme 1-acyl-sn-glycerol-3-phosphate acyltransferase converts LPA into phosphatidic acid (1,2-diacyl-sn-glycerol 3-phosphate) by esterifying an acyl-group to the sn-2 position of the glycerol backbone. Next, magnesium-dependent phosphatidate phosphatase catalyzes the conversion of phosphatidic acid into diacylglycerol. Last, the enzyme diacylglycerol O-acyltransferase synthesizes triacylglycerol from diacylglycerol and a fatty acyl-CoA.

Proteins:
Glycerol-3-phosphate acyltransferase 1, mitochondrial (GPAM, Q9HCL2); Glycerol-3-phosphate dehydrogenase [NAD(+)], cytoplasmic (GPD1, P21695); 1-acyl-sn-glycerol-3-phosphate acyltransferase alpha (AGPAT1, Q99943); Diacylglycerol O-acyltransferase 1 (DGAT1, O75907); Phosphatidate phosphatase LPIN1 (LPIN1, Q14693)

Metabolites:
Coenzyme A; DG(15:0/22:6(4Z,7Z,10Z,13Z,16Z,19Z)/0:0); Dihydroxyacetone phosphate; Docosahexaenoyl-CoA; Glycerol 3-phosphate; Hydrogen Ion; LPA(15:0/0:0); NAD; NADH; Oleoyl-CoA; PA(15:0/22:6(4Z,7Z,10Z,13Z,16Z,19Z)); Pentadecanoyl-CoA; Phosphate; TG(15:0/22:6(4Z,7Z,10Z,13Z,16Z,19Z)/18:1(9Z)); Water

Steps:
1. NADH + Dihydroxyacetone phosphate + Hydrogen Ion => NAD + Glycerol 3-phosphate; enzyme: Glycerol-3-phosphate dehydrogenase [NAD(+)], cytoplasmic (GPD1)
2. Pentadecanoyl-CoA + Glycerol 3-phosphate => Coenzyme A + LPA(15:0/0:0); enzyme: Glycerol-3-phosphate acyltransferase 1, mitochondrial (GPAM)
3. Docosahexaenoyl-CoA + LPA(15:0/0:0) => Coenzyme A + PA(15:0/22:6(4Z,7Z,10Z,13Z,16Z,19Z)); enzyme: 1-acyl-sn-glycerol-3-phosphate acyltransferase alpha (AGPAT1)
4. Water + PA(15:0/22:6(4Z,7Z,10Z,13Z,16Z,19Z)) => DG(15:0/22:6(4Z,7Z,10Z,13Z,16Z,19Z)/0:0) + Phosphate; enzyme: Phosphatidate phosphatase LPIN1 (LPIN1)
5. Oleoyl-CoA + DG(15:0/22:6(4Z,7Z,10Z,13Z,16Z,19Z)/0:0) => Coenzyme A + TG(15:0/22:6(4Z,7Z,10Z,13Z,16Z,19Z)/18:1(9Z)); enzyme: Diacylglycerol O-acyltransferase 1 (DGAT1)

Linked pathways:
Glycolysis via Dihydroxyacetone phosphate

References:
PMID 18238778, PMID 21873652, PMID 16214399, PMID 8944226, PMID 24549054, PMID 7772607, PMID 14702039, PMID 17974005